AGORA2 Bifidobacterium longum longum CCUG 52486: Nucleotide salvage pathway
Organism: Bifidobacterium longum longum CCUG 52486
4 reactions and 3 genes.

reaction | equation | compartment | EC | gene rule | PMID
Adenine Phosphoribosyltransferase | Adenine + 5-Phospho-alpha-D-ribose 1-diphosphate => AMP + Diphosphate | cytosol | 2.4.2.7, 2.4.2.8 | 537937.5.peg.1649 | -
Guanine Phosphoribosyltransferase | Guanine + 5-Phospho-alpha-D-ribose 1-diphosphate => GMP + Diphosphate | cytosol | 2.4.2.22, 2.4.2.7, 2.4.2.8 | 537937.5.peg.1217 | -
Hypoxanthine Phosphoribosyltransferase (Hypoxanthine) | Hypoxanthine + 5-Phospho-alpha-D-ribose 1-diphosphate => IMP + Diphosphate | cytosol | 2.4.2.8 | 537937.5.peg.1217 | -
uracil phosphoribosyltransferase | 5-Phospho-alpha-D-ribose 1-diphosphate + uracil => Diphosphate + UMP | cytosol | 2.4.2.9 | 537937.5.peg.1875 | -